A KEGG organism pathway
Organism: Janthinobacterium sp. B9-8 (Prokaryotes > Bacteria > Betaproteobacteria > Janthinobacterium)
Genes are placed on KEGG's reference pathway by orthology. The organism may not use every step.

[Reactions]
* 7-Methyl-3-oxo-6-octenoyl-CoA => 5-Methylhex-4-enoyl-CoA. 7-Methyl-3-oxo-6-octenoyl-CoA + CoA <=> 5-Methylhex-4-enoyl-CoA + Acetyl-CoA (R08091, EC 2.3.1.16). Catalysed by acetyl-CoA acyltransferase: VN23_08625.
* 5-Methyl-3-oxo-4-hexenoyl-CoA => 3-Methylcrotonyl-CoA. 5-Methyl-3-oxo-4-hexenoyl-CoA + CoA <=> 3-Methylcrotonyl-CoA + Acetyl-CoA (R08095, EC 2.3.1.16). Catalysed by acetyl-CoA acyltransferase: VN23_08625.

Name of this pathway: Pinene, camphor and geraniol degradation - Janthinobacterium sp. B9-8
KEGG pathway jab00907
Class: Metabolism > Metabolism of terpenoids and polyketides
